One subsystem of zeta_proteobacterium_SCGC_AB-133-C04_SEED_model (sandialabs/RetSynth), a genome-scale metabolic model of an organism or community that the file does not name: 33 reactions and 23 genes.
The model file names no subsystems; reactions are grouped by the subsystem or pathway that their identifiers have in BiGG, VMH, KEGG or MetaCyc, so a group may be only a fragment of its pathway.

1. Deoxyguanosine:orthophosphate ribosyltransferase, EC 2.4.2.4
   H+ + Phosphate + Deoxyguanosine <=> Guanine + deoxyribose-1-phosphate  (cytosol_0)
   Genes: kb|g.29776.CDS.1282

2. guanosine:orthophosphate ribosyltransferase, EC 2.4.2.15
   H+ + Phosphate + Guanosine <=> Ribose 1-phosphate + Guanine  (cytosol_0)
   Genes: kb|g.29776.CDS.1282

3. Xanthosine:orthophosphate ribosyltransferase, EC 2.4.2.1
   H+ + Xanthosine + Phosphate <=> Ribose 1-phosphate + XAN  (cytosol_0)
   Genes: kb|g.29776.CDS.1282

4. Adenosine:orthophosphate ribosyltransferase, EC 2.4.2.1
   H+ + Adenosine + Phosphate <=> Ribose 1-phosphate + Adenine  (cytosol_0)
   Genes: kb|g.29776.CDS.1282

5. AMP:pyrophosphate phosphoribosyltransferase, EC 2.4.2.7
   Adenine + PRPP => AMP + PPi  (cytosol_0)
   Genes: kb|g.29776.CDS.844

6. Deoxyadenosine:orthophosphate ribosyltransferase, EC 2.4.2.4
   Deoxyadenosine + H+ + Phosphate <=> Adenine + deoxyribose-1-phosphate  (cytosol_0)
   Genes: kb|g.29776.CDS.1282

7. Deoxyinosine:orthophosphate ribosyltransferase, EC 2.4.2.4
   H+ + Deoxyinosine + Phosphate <=> HYXN + deoxyribose-1-phosphate  (cytosol_0)
   Genes: kb|g.29776.CDS.1282

8. inosine:orthophosphate ribosyltransferase, EC 2.4.2.15
   Inosine + H+ + Phosphate <=> Ribose 1-phosphate + HYXN  (cytosol_0)
   Genes: kb|g.29776.CDS.1282

9. ATP:sulfate adenylyltransferase, EC 2.7.7.4
   H+ + ATP + Sulfate <=> APS + PPi  (cytosol_0)
   Genes: kb|g.29776.CDS.303 or kb|g.29776.CDS.918

10. ATP:adenylylsulfate 3'-phosphotransferase, EC 2.7.1.25
   ATP + APS <=> 3-phosphoadenylylsulfate + ADP  (cytosol_0)
   Genes: kb|g.29776.CDS.1307

11. 10-Formyltetrahydrofolate:5'-phosphoribosyl-5-amino-4-, EC 2.1.2.3
   10-Formyltetrahydrofolate + AICAR <=> Tetrahydrofolate + FAICAR  (cytosol_0)
   Genes: kb|g.29776.CDS.862 and kb|g.29776.CDS.862

12. 10-Formyltetrahydrofolate:5'-phosphoribosylglycinamide, EC 2.1.2.2
   10-Formyltetrahydrofolate + GAR <=> H+ + Tetrahydrofolate + N-Formyl-GAR  (cytosol_0)
   Genes: kb|g.29776.CDS.588

13. 5'-Phosphoribosylformylglycinamide:L-glutamine amido-ligase, EC 6.3.5.3
   ATP + H2O + L-Glutamine + N-Formyl-GAR => H+ + 5'-Phosphoribosylformylglycinamidine + Phosphate + L-Glutamate + ADP  (cytosol_0)
   Genes: unknown gene and kb|g.29776.CDS.1153 and kb|g.29776.CDS.1153

14. 2-(Formamido)-N1-(5-phosphoribosyl)acetamidine cyclo-ligase, EC 6.3.3.1
   ATP + 5'-Phosphoribosylformylglycinamidine <=> H+ + Phosphate + ADP + AIR  (cytosol_0)
   Genes: kb|g.29776.CDS.439

15. IMP 1,2-hydrolase (decyclizing), EC 3.5.4.10
   IMP + H2O <=> FAICAR  (cytosol_0)
   Genes: kb|g.29776.CDS.862 and kb|g.29776.CDS.862

16. ATP:GTP 3'-pyrophosphotransferase, EC 2.7.6.5
   ATP + GTP <=> AMP + Guanosine 5'-triphosphate,3'-diphosphate  (cytosol_0)
   Genes: kb|g.29776.CDS.390

17. Guanosine-3',5'-bis(diphosphate) 3'-pyrophosphohydrolase, EC 3.1.7.2
   Guanosine 3',5'-bis(diphosphate) + H2O => PPi + GDP  (cytosol_0)
   Genes: kb|g.29776.CDS.390

18. ATP:AMP phosphotransferase, EC 2.7.4.3
   dAMP + ATP <=> dADP + ADP  (cytosol_0)
   Genes: kb|g.29776.CDS.1014

19. P1,P4-Bis(5'-nucleosyl)-tetraphosphate nucleotidebisphosphohydrolase, EC 3.6.1.41
   H2O + AppppA => 2 ADP  (cytosol_0)
   Genes: kb|g.29776.CDS.660

20. ADPribose ribophosphohydrolase, EC 3.6.1.13
   H2O + ADPribose => AMP + ribose-5-phosphate  (cytosol_0)
   Genes: kb|g.29776.CDS.1378

21. 5-Phosphoribosylamine:pyrophosphate phosphoribosyltransferase, EC 2.4.2.14
   H2O + L-Glutamine + PRPP => 5-Phosphoribosylamine + PPi + L-Glutamate  (cytosol_0)
   Genes: kb|g.29776.CDS.944

22. 5-Phospho-D-ribosylamine:glycine ligase (ADP-forming), EC 6.3.4.13
   ATP + 5-Phosphoribosylamine + Glycine => H+ + GAR + Phosphate + ADP  (cytosol_0)
   Genes: kb|g.29776.CDS.816

23. IMP:NAD+ oxidoreductase, EC 1.1.1.205
   IMP + H2O + NAD <=> H+ + XMP + NADH  (cytosol_0)
   Genes: kb|g.29776.CDS.1207

24. Xanthosine-5'-phosphate:L-glutamine amido-ligase (AMP-forming), EC 6.3.5.2
   ATP + XMP + H2O + L-Glutamine => H+ + AMP + GMP + PPi + L-Glutamate  (cytosol_0)
   Genes: kb|g.29776.CDS.321

25. ATP:(d)GMP phosphotransferase, EC 2.7.4.8
   ATP + GMP <=> ADP + GDP  (cytosol_0)
   Genes: kb|g.29776.CDS.964

26. ATP:AMP phosphotransferase, EC 2.7.4.3
   AMP + ATP <=> 2 ADP  (cytosol_0)
   Genes: kb|g.29776.CDS.1014

27. 1-(5-Phospho-D-ribosyl)-5-amino-4-imidazolecarboxylate carboxy-lyase, EC 4.1.1.21
   5'-Phosphoribosyl-4-carboxy-5-aminoimidazole + H+ => CO2 + AIR  (cytosol_0)
   Genes: kb|g.29776.CDS.555

28. IMP:L-aspartate ligase (GDP-forming), EC 6.3.4.4
   IMP + L-Aspartate + GTP => 2 H+ + Phosphate + Adenylosuccinate + GDP  (cytosol_0)
   Genes: kb|g.29776.CDS.1305

29. ATP pyrophosphate-lyase (cyclizing), EC 4.6.1.1
   ATP => cAMP + PPi  (cytosol_0)
   Genes: kb|g.29776.CDS.132 or kb|g.29776.CDS.1107 or kb|g.29776.CDS.91

30. ATP:(d)GMP phosphotransferase, EC 2.7.4.8
   dGMP + ATP <=> dGDP + ADP  (cytosol_0)
   Genes: kb|g.29776.CDS.964

31. ATP phosphohydrolase (protein-secreting), EC 3.6.3.50
   ATP + H2O => H+ + Phosphate + ADP  (cytosol_0)
   Genes: unknown gene

32. rxn04457
   H+ + 5-Hydroxy-2-oxo-4-ureido-2,5-dihydro-1H-imidazole-5-carboxylate => CO2 + (R)-Allantoin  (cytosol_0)
   Genes: unknown gene

33. rxn04456, EC 4.1.1.-
   H+ + 5-Hydroxy-2-oxo-4-ureido-2,5-dihydro-1H-imidazole-5-carboxylate => Allantoin + CO2  (cytosol_0)
   Genes: unknown gene

Subsystem: Purine metabolism